A KEGG organism pathway
Organism: Acidovorax sp. DW039 (Prokaryotes > Bacteria > Betaproteobacteria > Acidovorax) (part 3 of 3)
Derived from the reference map by orthology, which does not show that the pathway is active here.

[Further reactions]
  L-Homoserine <=> L-Aspartate 4-semialdehyde. L-Homoserine + NAD+ <=> L-Aspartate 4-semialdehyde + NADH + H+ (R01773, EC 1.1.1.3). Catalysed by homoserine dehydrogenase: ACDW_00490, ACDW_33000.
  L-Homoserine <=> L-Aspartate 4-semialdehyde. L-Homoserine + NADP+ <=> L-Aspartate 4-semialdehyde + NADPH + H+ (R01775, EC 1.1.1.3). Catalysed by homoserine dehydrogenase: ACDW_00490, ACDW_33000.
  L-Homoserine <=> O-Succinyl-L-homoserine. Succinyl-CoA + L-Homoserine <=> CoA + O-Succinyl-L-homoserine (R01777, EC 2.3.1.46). Catalysed by homoserine O-acetyltransferase/O-succinyltransferase: ACDW_15580, ACDW_41030.
  (S)-Lactate <=> Pyruvate. (S)-Lactate + NAD+ <=> Pyruvate + NADH + H+ (R00703, EC 1.1.1.27). Catalysed by L-lactate dehydrogenase: ACDW_03700.
  epsilon-Caprolactone <=> 6-Hydroxyhexanoic acid. epsilon-Caprolactone + H2O <=> 6-Hydroxyhexanoic acid (R03751, EC 3.1.1.17). Catalysed by gluconolactonase: ACDW_09910, ACDW_35220.
  N-Succinyl-LL-2,6-diaminoheptanedioate <=> LL-2,6-Diaminoheptanedioate. N-Succinyl-LL-2,6-diaminoheptanedioate + H2O <=> Succinate + LL-2,6-Diaminoheptanedioate (R02734, EC 3.5.1.18). Catalysed by succinyl-diaminopimelate desuccinylase: dapE (ACDW_25260).
  LL-2,6-Diaminoheptanedioate <=> meso-2,6-Diaminoheptanedioate (R02735, EC 5.1.1.7). Catalysed by diaminopimelate epimerase: dapF (ACDW_08220).
  meso-2,6-Diaminoheptanedioate <=> L-Lysine. meso-2,6-Diaminoheptanedioate <=> L-Lysine + CO2 (R00451, EC 4.1.1.20). Catalysed by diaminopimelate decarboxylase: lysA (ACDW_11950).
  Vanillate <=> 3,4-Dihydroxybenzoate. Vanillate + Oxygen + NADH + H+ <=> 3,4-Dihydroxybenzoate + NAD+ + H2O + Formaldehyde (R05274, EC 1.14.13.82). Catalysed by vanillate monooxygenase: ACDW_40190; vanillate monooxygenase ferredoxin subunit: ACDW_40200.
  2-Carboxy-2,5-dihydro-5-oxofuran-2-acetate <=> 2-Oxo-2,3-dihydrofuran-5-acetate. 2-Carboxy-2,5-dihydro-5-oxofuran-2-acetate <=> 2-Oxo-2,3-dihydrofuran-5-acetate + CO2 (R03470, EC 4.1.1.44). Catalysed by 4-carboxymuconolactone decarboxylase: ACDW_20710.
  3-Hydroxy-3-(4-methylpent-3-en-1-yl)glutaryl-CoA <=> 7-Methyl-3-oxo-6-octenoyl-CoA. 3-Hydroxy-3-(4-methylpent-3-en-1-yl)glutaryl-CoA <=> 7-Methyl-3-oxo-6-octenoyl-CoA + Acetate (R08090, EC 4.1.3.4). Catalysed by hydroxymethylglutaryl-CoA lyase: ACDW_05790, ACDW_29700, ACDW_31280, ACDW_36340.
  7-Methyl-3-oxo-6-octenoyl-CoA <=> 5-Methylhex-4-enoyl-CoA + Acetyl-CoA. 7-Methyl-3-oxo-6-octenoyl-CoA + CoA <=> 5-Methylhex-4-enoyl-CoA + Acetyl-CoA (R08091, EC 2.3.1.16). Catalysed by acetyl-CoA acyltransferase: ACDW_07570, ACDW_07890, ACDW_20170.
  (2E)-5-Methylhexa-2,4-dienoyl-CoA <=> 3-Hydroxy-5-methylhex-4-enoyl-CoA. (2E)-5-Methylhexa-2,4-dienoyl-CoA + H2O <=> 3-Hydroxy-5-methylhex-4-enoyl-CoA (R08093, EC 4.2.1.17). Catalysed by enoyl-CoA hydratase: ACDW_12720, ACDW_43790.
  5-Methyl-3-oxo-4-hexenoyl-CoA <=> 3-Methylcrotonyl-CoA. 5-Methyl-3-oxo-4-hexenoyl-CoA + CoA <=> 3-Methylcrotonyl-CoA + Acetyl-CoA (R08095, EC 2.3.1.16). Catalysed by acetyl-CoA acyltransferase: ACDW_07570, ACDW_07890, ACDW_20170.
  O-Phospho-L-serine <=> 3-Phosphonooxypyruvate. O-Phospho-L-serine + 2-Oxoglutarate <=> 3-Phosphonooxypyruvate + L-Glutamate (R04173, EC 2.6.1.52). Catalysed by phosphoserine aminotransferase: serC (ACDW_26460).
  2,3,4,5-Tetrahydrodipicolinate <=> (2S,4S)-4-Hydroxy-2,3,4,5-tetrahydrodipicolinate. 2,3,4,5-Tetrahydrodipicolinate + NAD+ + H2O <=> (2S,4S)-4-Hydroxy-2,3,4,5-tetrahydrodipicolinate + NADH + H+ (R04198, EC 1.17.1.8). Catalysed by 4-hydroxy-tetrahydrodipicolinate reductase: dapB (ACDW_39580).
  2,3,4,5-Tetrahydrodipicolinate <=> (2S,4S)-4-Hydroxy-2,3,4,5-tetrahydrodipicolinate. 2,3,4,5-Tetrahydrodipicolinate + NADP+ + H2O <=> (2S,4S)-4-Hydroxy-2,3,4,5-tetrahydrodipicolinate + NADPH + H+ (R04199, EC 1.17.1.8). Catalysed by 4-hydroxy-tetrahydrodipicolinate reductase: dapB.
  3-Chloro-cis,cis-muconate <=> Protoanemonin. 3-Chloro-cis,cis-muconate <=> Protoanemonin + Hydrochloric acid + CO2 (R05390, EC 5.5.1.1). Catalysed by muconate cycloisomerase: ACDW_43910.
  Protoanemonin <=> cis-Acetylacrylate. Protoanemonin + H2O <=> cis-Acetylacrylate (R05510, EC 3.1.1.45). Catalysed by carboxymethylenebutenolidase: ACDW_04560, ACDW_12700, ACDW_44930.
  2-Hydroxy-2-hydropyrone-4,6-dicarboxylate <=> 2-Pyrone-4,6-dicarboxylate. 2-Hydroxy-2-hydropyrone-4,6-dicarboxylate + NAD+ <=> 2-Pyrone-4,6-dicarboxylate + NADH + H+ (R04278, EC 1.1.1.312). Catalysed by 2-hydroxy-4-carboxymuconate semialdehyde hemiacetal dehydrogenase: ACDW_40040.
  2-Pyrone-4,6-dicarboxylate <=> (1E)-4-Oxobut-1-ene-1,2,4-tricarboxylate. 2-Pyrone-4,6-dicarboxylate + H2O <=> (1E)-4-Oxobut-1-ene-1,2,4-tricarboxylate (R04277, EC 3.1.1.57). Catalysed by 2-pyrone-4,6-dicarboxylate lactonase: ACDW_40070.
  2-Hydroxy-2-hydropyrone-4,6-dicarboxylate <=> 2-Pyrone-4,6-dicarboxylate. 2-Hydroxy-2-hydropyrone-4,6-dicarboxylate + NADP+ <=> 2-Pyrone-4,6-dicarboxylate + NADPH + H+ (R04279, EC 1.1.1.312). Catalysed by 2-hydroxy-4-carboxymuconate semialdehyde hemiacetal dehydrogenase: ACDW_40040.
  2,3,4,5-Tetrahydrodipicolinate <=> N-Succinyl-2-L-amino-6-oxoheptanedioate. Succinyl-CoA + 2,3,4,5-Tetrahydrodipicolinate + H2O <=> CoA + N-Succinyl-2-L-amino-6-oxoheptanedioate (R04365, EC 2.3.1.117). Catalysed by 2,3,4,5-tetrahydropyridine-2,6-dicarboxylate N-succinyltransferase: dapD (ACDW_25240).
  N-Succinyl-LL-2,6-diaminoheptanedioate <=> N-Succinyl-2-L-amino-6-oxoheptanedioate. N-Succinyl-LL-2,6-diaminoheptanedioate + 2-Oxoglutarate <=> N-Succinyl-2-L-amino-6-oxoheptanedioate + L-Glutamate (R04475, EC 2.6.1.17). Catalysed by acetylornithine/N-succinyldiaminopimelate aminotransferase: ACDW_16420; N-succinyldiaminopimelate aminotransferase: ACDW_25230.
  4-Carboxy-4-hydroxy-2-oxoadipate <=> (1E,3E)-4-Hydroxybuta-1,3-diene-1,2,4-tricarboxylate. 4-Carboxy-4-hydroxy-2-oxoadipate <=> (1E)-4-Oxobut-1-ene-1,2,4-tricarboxylate + H2O (R04478, EC 4.2.1.83). Catalysed by 4-oxalmesaconate hydratase: ACDW_40130, ACDW_44280.
  cis-4-Carboxymethylenebut-2-en-4-olide <=> 2-Maleylacetate. cis-4-Carboxymethylenebut-2-en-4-olide + H2O <=> 2-Maleylacetate (R03893, EC 3.1.1.45). Catalysed by carboxymethylenebutenolidase: ACDW_04560, ACDW_12700, ACDW_44930.
  Chloroacetaldehyde <=> Chloroacetic acid. Chloroacetaldehyde + NAD+ + H2O <=> Chloroacetic acid + NADH + H+ (R05286, EC 1.2.1.3). Catalysed by aldehyde dehydrogenase (NAD+): ACDW_25820, ACDW_44620, ACDW_45070.
  Chloroacetic acid <=> Glycolate. Chloroacetic acid + H2O <=> Glycolate + Hydrochloric acid (R05287, EC 3.8.1.2, 3.8.1.3). Catalysed by 2-haloacid dehalogenase: ACDW_15510, ACDW_44630; haloacetate dehalogenase: ACDW_29230.
  4-Methylmuconolactone <=> 3-Methyl-cis,cis-hexadienedioate (R05300, EC 5.5.1.1). Catalysed by muconate cycloisomerase: ACDW_43910.
  trans-3-Chloro-2-propene-1-ol <=> trans-3-Chloroallyl aldehyde. trans-3-Chloro-2-propene-1-ol + NAD+ <=> trans-3-Chloroallyl aldehyde + NADH + H+ (R05233, EC 1.1.1.1). Catalysed by S-(hydroxymethyl)glutathione dehydrogenase / alcohol dehydrogenase: ACDW_18620; alcohol dehydrogenase: yiaY.
  trans-3-Chloroallyl aldehyde <=> trans-3-Chloroacrylic acid. trans-3-Chloroallyl aldehyde + H2O <=> trans-3-Chloroacrylic acid + 2 H+ (R05237, EC 1.2.1.3). Catalysed by aldehyde dehydrogenase (NAD+): ACDW_25820, ACDW_44620, ACDW_45070.
  cis-3-Chloro-2-propene-1-ol <=> cis-3-Chloroallyl aldehyde. cis-3-Chloro-2-propene-1-ol + NAD+ <=> cis-3-Chloroallyl aldehyde + NADH + H+ (R05234, EC 1.1.1.1). Catalysed by S-(hydroxymethyl)glutathione dehydrogenase / alcohol dehydrogenase: ACDW_18620; alcohol dehydrogenase: yiaY.
  cis-3-Chloroallyl aldehyde <=> cis-3-Chloroacrylic acid. cis-3-Chloroallyl aldehyde + H2O <=> cis-3-Chloroacrylic acid + 2 H+ (R05238, EC 1.2.1.3). Catalysed by aldehyde dehydrogenase (NAD+): ACDW_25820, ACDW_44620, ACDW_45070.
  Fluorene <=> Fluoren-9-ol. Fluorene + Oxygen + NADH + H+ <=> Fluoren-9-ol + NAD+ + H2O (R05422, EC 1.14.12.12, 1.14.12.-). Catalysed by naphthalene 1,2-dioxygenase ferredoxin component: ACDW_45550; naphthalene 1,2-dioxygenase ferredoxin reductase component: ACDW_45610.
  Fluorene <=> (+)-(3S,4R)-cis-3,4-Dihydroxy-3,4-dihydrofluorene. Fluorene + Oxygen + NADH + H+ <=> (+)-(3S,4R)-cis-3,4-Dihydroxy-3,4-dihydrofluorene + NAD+ (R05423, EC 1.14.12.12). Catalysed by naphthalene 1,2-dioxygenase ferredoxin component: ACDW_45550; naphthalene 1,2-dioxygenase ferredoxin reductase component: ACDW_45610.
  Ethylbenzene <=> Styrene. Ethylbenzene <=> Styrene + 2 H+ (R05424, EC 1.14.12.12). Catalysed by naphthalene 1,2-dioxygenase ferredoxin component: ACDW_45550; naphthalene 1,2-dioxygenase ferredoxin reductase component: ACDW_45610.
  Ethylbenzene <=> (S)-1-Phenylethanol. Ethylbenzene + Oxygen + NADH + H+ <=> (S)-1-Phenylethanol + NAD+ + H2O (R05425, EC 1.14.12.12). Catalysed by naphthalene 1,2-dioxygenase ferredoxin component: ACDW_45550; naphthalene 1,2-dioxygenase ferredoxin reductase component: ACDW_45610.
  Acetophenone <=> 2-Hydroxyacetophenone. 2 Acetophenone + Oxygen <=> 2 2-Hydroxyacetophenone (R05427, EC 1.14.12.12). Catalysed by naphthalene 1,2-dioxygenase ferredoxin component: ACDW_45550; naphthalene 1,2-dioxygenase ferredoxin reductase component: ACDW_45610.
  Benzoylacetyl-CoA <=> Benzoyl-CoA. Benzoylacetyl-CoA + CoA <=> Benzoyl-CoA + Acetyl-CoA (R05506, EC 2.3.1.16). Catalysed by acetyl-CoA acyltransferase: ACDW_07570, ACDW_07890, ACDW_20170.
  (S)-1-Phenylethanol <=> Acetophenone. (S)-1-Phenylethanol + Oxygen + NADH + H+ <=> Acetophenone + NAD+ + 2 H2O (R05426, EC 1.14.12.12). Catalysed by naphthalene 1,2-dioxygenase ferredoxin component: ACDW_45550; naphthalene 1,2-dioxygenase ferredoxin reductase component: ACDW_45610.
  Phenylpropanoate <=> cis-3-(Carboxy-ethyl)-3,5-cyclo-hexadiene-1,2-diol. Phenylpropanoate + Oxygen + NADH + H+ <=> cis-3-(Carboxy-ethyl)-3,5-cyclo-hexadiene-1,2-diol + NAD+ (R06782, EC 1.14.12.19). Catalysed by 3-phenylpropionate/trans-cinnamate dioxygenase ferredoxin reductase component: ACDW_45560.
  4-Chlorocatechol <=> 3-Chloro-cis,cis-muconate. 4-Chlorocatechol + Oxygen <=> 3-Chloro-cis,cis-muconate (R04258, EC 1.13.11.1). Catalysed by catechol 1,2-dioxygenase: catA.
  Lactoyl-CoA <=> (S)-Lactate. Lactoyl-CoA + Acetate <=> (S)-Lactate + Acetyl-CoA (R05508, EC 2.8.3.1). Catalysed by propionate CoA-transferase: ACDW_03030.
  cis-2-Chloro-4-carboxymethylenebut-2-en-1,4-olide <=> 2-Chloromaleylacetate. cis-2-Chloro-4-carboxymethylenebut-2-en-1,4-olide + H2O <=> 2-Chloromaleylacetate (R05511, EC 3.1.1.45). Catalysed by carboxymethylenebutenolidase: ACDW_04560, ACDW_12700, ACDW_44930.
  trans-4-Carboxymethylenebut-2-en-4-olide <=> 2-Maleylacetate. trans-4-Carboxymethylenebut-2-en-4-olide + H2O <=> 2-Maleylacetate (R06838, EC 3.1.1.45). Catalysed by carboxymethylenebutenolidase: ACDW_04560, ACDW_12700, ACDW_44930.
  Ferulate <=> Feruloyl-CoA. Ferulate + CoA + ATP <=> Feruloyl-CoA + Products of ATP breakdown (R05744, EC 6.2.1.34). Catalysed by trans-feruloyl-CoA synthase: ACDW_02990.
  2,5-Dichloro-carboxymethylenebut-2-en-4-olide <=> 2,5-Dichloro-4-oxohex-2-enedioate. 2,5-Dichloro-carboxymethylenebut-2-en-4-olide + H2O <=> 2,5-Dichloro-4-oxohex-2-enedioate (R06835, EC 3.1.1.45). Catalysed by carboxymethylenebutenolidase: ACDW_04560, ACDW_12700, ACDW_44930.
  4-Hydroxyphenacyl alcohol <=> 4-Hydroxybenzoate. 4-Hydroxyphenacyl alcohol + Oxygen <=> 4-Hydroxybenzoate + Formate (R01305, EC 1.13.11.41). Catalysed by 2,4'-dihydroxyacetophenone dioxygenase: ACDW_45170.
  1-Methylnaphthalene <=> cis-1,2-Dihydroxy-1,2-dihydro-8-methylnaphthalene. 1-Methylnaphthalene + Oxygen + NADH + H+ <=> cis-1,2-Dihydroxy-1,2-dihydro-8-methylnaphthalene + NAD+ (R06909, EC 1.14.12.12). Catalysed by naphthalene 1,2-dioxygenase ferredoxin component: ACDW_45550; naphthalene 1,2-dioxygenase ferredoxin reductase component: ACDW_45610.
  1-Hydroxymethylnaphthalene <=> 1-Naphthaldehyde. 1-Hydroxymethylnaphthalene + NAD+ <=> 1-Naphthaldehyde + NADH + H+ (R06917, EC 1.1.1.1). Catalysed by S-(hydroxymethyl)glutathione dehydrogenase / alcohol dehydrogenase: ACDW_18620; alcohol dehydrogenase: yiaY.
  (2-Naphthyl)methanol <=> 2-Naphthaldehyde. (2-Naphthyl)methanol + NAD+ <=> 2-Naphthaldehyde + NADH + H+ (R06927, EC 1.1.1.1). Catalysed by S-(hydroxymethyl)glutathione dehydrogenase / alcohol dehydrogenase: ACDW_18620; alcohol dehydrogenase: yiaY.
  (2-Naphthyl)methanol <=> cis-1,2-Dihydroxy-1,2-dihydro-7-hydroxymethylnaphthalene. (2-Naphthyl)methanol + Oxygen + NADH + H+ <=> cis-1,2-Dihydroxy-1,2-dihydro-7-hydroxymethylnaphthalene + NAD+ (R06930, EC 1.14.12.12). Catalysed by naphthalene 1,2-dioxygenase ferredoxin component: ACDW_45550; naphthalene 1,2-dioxygenase ferredoxin reductase component: ACDW_45610.
  2-Methylnaphthalene <=> cis-1,2-Dihydroxy-1,2-dihydro-7-methylnaphthalene. 2-Methylnaphthalene + Oxygen + NADH + H+ <=> cis-1,2-Dihydroxy-1,2-dihydro-7-methylnaphthalene + NAD+ (R06937, EC 1.14.12.12). Catalysed by naphthalene 1,2-dioxygenase ferredoxin component: ACDW_45550; naphthalene 1,2-dioxygenase ferredoxin reductase component: ACDW_45610.
  2-Phenylacetamide <=> Phenylacetic acid. 2-Phenylacetamide + H2O <=> Phenylacetic acid + Ammonia (R02540, EC 3.5.1.4). Catalysed by amidase: ACDW_21670.
  Anthracene <=> Anthracene-cis-1,2-dihydrodiol. Anthracene + Oxygen + NADH + H+ <=> Anthracene-cis-1,2-dihydrodiol + NAD+ (R07704, EC 1.14.12.12). Catalysed by naphthalene 1,2-dioxygenase ferredoxin component: ACDW_45550; naphthalene 1,2-dioxygenase ferredoxin reductase component: ACDW_45610.
  Nitrobenzene <=> Catechol. Nitrobenzene + Oxygen + NADH + H+ <=> Catechol + Nitrite + NAD+ (R07706, EC 1.14.12.23). Catalysed by naphthalene 1,2-dioxygenase ferredoxin component: ACDW_45550; naphthalene 1,2-dioxygenase ferredoxin reductase component: ACDW_45610.
  Benzamide <=> Benzoate. Benzamide + H2O <=> Benzoate + Ammonia (R05590, EC 3.5.1.4). Catalysed by amidase: ACDW_21670.
  Trinitrotoluene <=> 4-Hydroxylamino-2,6-dinitrotoluene. Trinitrotoluene + 2 NADPH + 2 H+ <=> 4-Hydroxylamino-2,6-dinitrotoluene + 2 NADP+ + H2O (R08014, EC 1.-.-.-). Catalysed by N-ethylmaleimide reductase: ACDW_00810, ACDW_15080.
  Trinitrotoluene <=> 4-Hydroxylamino-2,6-dinitrotoluene. Trinitrotoluene + 2 NADH + 2 H+ <=> 4-Hydroxylamino-2,6-dinitrotoluene + 2 NAD+ + H2O (R08017, EC 1.-.-.-). Catalysed by N-ethylmaleimide reductase: ACDW_00810, ACDW_15080.
  Trinitrotoluene <=> 2-Hydroxylamino-4,6-dinitrotoluene. Trinitrotoluene + 2 NADH + 2 H+ <=> 2-Hydroxylamino-4,6-dinitrotoluene + 2 NAD+ + H2O (R08042, EC 1.-.-.-). Catalysed by N-ethylmaleimide reductase: ACDW_00810, ACDW_15080.
  2-Fluorobenzoate <=> 2-Fluorocyclohexadiene-cis,cis-1,2-diol-1-carboxylate. 2-Fluorobenzoate + NADH + H+ + Oxygen <=> 2-Fluorocyclohexadiene-cis,cis-1,2-diol-1-carboxylate + NAD+ (R08100, EC 1.14.12.10). Catalysed by benzoate/toluate 1,2-dioxygenase subunit alpha: ACDW_43930; benzoate/toluate 1,2-dioxygenase subunit beta: benB; benzoate/toluate 1,2-dioxygenase reductase component: ACDW_43950.
  2-Fluorobenzoate <=> 6-Fluorocyclohexadiene-cis,cis-1,2-diol-1-carboxylate. 2-Fluorobenzoate + NADH + H+ + Oxygen <=> 6-Fluorocyclohexadiene-cis,cis-1,2-diol-1-carboxylate + NAD+ (R08101, EC 1.14.12.10). Catalysed by benzoate/toluate 1,2-dioxygenase subunit alpha: ACDW_43930; benzoate/toluate 1,2-dioxygenase subunit beta: benB; benzoate/toluate 1,2-dioxygenase reductase component: ACDW_43950.
  3-Fluorocatechol <=> 2-Fluoro-cis,cis-muconate. 3-Fluorocatechol + Oxygen <=> 2-Fluoro-cis,cis-muconate (R08114, EC 1.13.11.1). Catalysed by catechol 1,2-dioxygenase: catA.
  5-Fluoromuconolactone <=> 2-Maleylacetate. 5-Fluoromuconolactone + H2O <=> 2-Maleylacetate + Hydrofluoric acid (R08120, EC 3.1.1.45). Catalysed by carboxymethylenebutenolidase: ACDW_04560, ACDW_12700, ACDW_44930.
  4-Fluorocatechol <=> 3-Fluoro-cis,cis-muconate. 4-Fluorocatechol + Oxygen <=> 3-Fluoro-cis,cis-muconate (R08115, EC 1.13.11.1). Catalysed by catechol 1,2-dioxygenase: catA.
  3-Fluoro-cis,cis-muconate <=> 4-Fluoromuconolactone (R08116, EC 5.5.1.1). Catalysed by muconate cycloisomerase: ACDW_43910.
  4-Fluoromuconolactone <=> 2-Maleylacetate. 4-Fluoromuconolactone + H2O <=> 2-Maleylacetate + Hydrofluoric acid (R08121, EC 3.1.1.45). Catalysed by carboxymethylenebutenolidase: ACDW_04560, ACDW_12700, ACDW_44930.
  3-Fluorobenzoate <=> 3-Fluorocyclohexadiene-cis,cis-1,2-diol-1-carboxylate. 3-Fluorobenzoate + NADH + Oxygen + H+ <=> 3-Fluorocyclohexadiene-cis,cis-1,2-diol-1-carboxylate + NAD+ (R08108, EC 1.14.12.10). Catalysed by benzoate/toluate 1,2-dioxygenase subunit alpha: ACDW_43930; benzoate/toluate 1,2-dioxygenase subunit beta: benB; benzoate/toluate 1,2-dioxygenase reductase component: ACDW_43950.
  3-Fluorocyclohexadiene-cis,cis-1,2-diol-1-carboxylate <=> 3-Fluorocatechol. 3-Fluorocyclohexadiene-cis,cis-1,2-diol-1-carboxylate + NAD+ <=> 3-Fluorocatechol + NADH + CO2 + H+ (R08111, EC 1.3.1.25). Catalysed by dihydroxycyclohexadiene carboxylate dehydrogenase: ACDW_43960.
  3-Fluorobenzoate <=> 5-Fluorocyclohexadiene-cis,cis-1,2-diol-1-carboxylate. 3-Fluorobenzoate + NADH + H+ + Oxygen <=> 5-Fluorocyclohexadiene-cis,cis-1,2-diol-1-carboxylate + NAD+ (R08109, EC 1.14.12.10). Catalysed by benzoate/toluate 1,2-dioxygenase subunit alpha: ACDW_43930; benzoate/toluate 1,2-dioxygenase subunit beta: benB; benzoate/toluate 1,2-dioxygenase reductase component: ACDW_43950.
  5-Fluorocyclohexadiene-cis,cis-1,2-diol-1-carboxylate <=> 4-Fluorocatechol. 5-Fluorocyclohexadiene-cis,cis-1,2-diol-1-carboxylate + NAD+ <=> 4-Fluorocatechol + NADH + CO2 + H+ (R08112, EC 1.3.1.25). Catalysed by dihydroxycyclohexadiene carboxylate dehydrogenase: ACDW_43960.
  4-Fluorobenzoate <=> 4-Fluorocyclohexadiene-cis,cis-1,2-diol-1-carboxylate. 4-Fluorobenzoate + NADH + H+ + Oxygen <=> 4-Fluorocyclohexadiene-cis,cis-1,2-diol-1-carboxylate + NAD+ (R08110, EC 1.14.12.10). Catalysed by benzoate/toluate 1,2-dioxygenase subunit alpha: ACDW_43930; benzoate/toluate 1,2-dioxygenase subunit beta: benB; benzoate/toluate 1,2-dioxygenase reductase component: ACDW_43950.
  4-Fluorocyclohexadiene-cis,cis-1,2-diol-1-carboxylate <=> 4-Fluorocatechol. 4-Fluorocyclohexadiene-cis,cis-1,2-diol-1-carboxylate + NAD+ <=> 4-Fluorocatechol + NADH + CO2 + H+ (R08113, EC 1.3.1.25). Catalysed by dihydroxycyclohexadiene carboxylate dehydrogenase: ACDW_43960.
  Tetrachlorocatechol <=> Tetrachloro-cis,cis-muconate. Tetrachlorocatechol + Oxygen <=> Tetrachloro-cis,cis-muconate (R09134, EC 1.13.11.1). Catalysed by catechol 1,2-dioxygenase: catA.
  2,3,5-Trichlorodienelactone <=> 2,3,5-Trichloromaleylacetate. 2,3,5-Trichlorodienelactone + H2O <=> 2,3,5-Trichloromaleylacetate (R09136, EC 3.1.1.45). Catalysed by carboxymethylenebutenolidase: ACDW_04560, ACDW_12700, ACDW_44930.
  Benzo[a]pyrene <=> Benzo[a]pyrene-cis-9,10-dihydrodiol. Benzo[a]pyrene + Oxygen + NADH + H+ <=> Benzo[a]pyrene-cis-9,10-dihydrodiol + NAD+ (R09159, EC 1.14.12.12). Catalysed by naphthalene 1,2-dioxygenase ferredoxin component: ACDW_45550; naphthalene 1,2-dioxygenase ferredoxin reductase component: ACDW_45610.
  3-Chloro-2-methyldienelactone <=> 3-Chloro-2-methylmaleylacetate. 3-Chloro-2-methyldienelactone + H2O <=> 3-Chloro-2-methylmaleylacetate (R09220, EC 3.1.1.45). Catalysed by carboxymethylenebutenolidase: ACDW_04560, ACDW_12700, ACDW_44930.
  2-Chloro-5-methyl-cis-dienelactone <=> 2-Chloro-5-methylmaleylacetate. 2-Chloro-5-methyl-cis-dienelactone + H2O <=> 2-Chloro-5-methylmaleylacetate (R09222, EC 3.1.1.45). Catalysed by carboxymethylenebutenolidase: ACDW_04560, ACDW_12700, ACDW_44930.
  2,4-Dinitrotoluene <=> 4-Methyl-5-nitrocatechol. 2,4-Dinitrotoluene + NADH + Oxygen + H+ <=> 4-Methyl-5-nitrocatechol + NAD+ + Nitrite (R09233, EC 1.14.12.24). Catalysed by naphthalene 1,2-dioxygenase ferredoxin component: ACDW_45550; naphthalene 1,2-dioxygenase ferredoxin reductase component: ACDW_45610.
  3-O-Methylgallate <=> 2-Pyrone-4,6-dicarboxylate. 3-O-Methylgallate + Oxygen <=> 2-Pyrone-4,6-dicarboxylate + Methanol (R04280, EC 1.13.11.8). Catalysed by protocatechuate 4,5-dioxygenase, alpha chain: ligA, ACDW_40340; protocatechuate 4,5-dioxygenase, beta chain: ACDW_40050, ACDW_40350.
  Gallate <=> (1E)-4-Oxobut-1-ene-1,2,4-tricarboxylate. Gallate + Oxygen <=> (1E)-4-Oxobut-1-ene-1,2,4-tricarboxylate (R09565, EC 1.13.11.57, 1.13.11.8). Catalysed by gallate dioxygenase: ACDW_43770; protocatechuate 4,5-dioxygenase, alpha chain: ligA, ACDW_40340; protocatechuate 4,5-dioxygenase, beta chain: ACDW_40050, ACDW_40350.
  3-O-Methylgallate <=> 4-Carboxy-2-hydroxy-6-methoxy-6-oxohexa-2,4-dienoate. 3-O-Methylgallate + Oxygen <=> 4-Carboxy-2-hydroxy-6-methoxy-6-oxohexa-2,4-dienoate (R09272, EC 1.13.11.8). Catalysed by protocatechuate 4,5-dioxygenase, alpha chain: ligA, ACDW_40340; protocatechuate 4,5-dioxygenase, beta chain: ACDW_40050, ACDW_40350.
  5-Androstene-3,17-dione <=> Androstenedione (R09955, EC 5.3.3.1). Catalysed by steroid Delta-isomerase: ACDW_35430.
  Methanesulfonic acid <=> Sulfite. Methanesulfonic acid + Reduced FMN + Oxygen <=> FMN + Sulfite + H2O + Formaldehyde (R10206, EC 1.14.14.34, 1.14.14.5). Catalysed by FMN reductase: msuE (ACDW_03590), ssuE (ACDW_23270); alkanesulfonate monooxygenase: ACDW_10120, ssuD (ACDW_23300), ssuD (ACDW_38980).
  3,24-Dioxocholest-4-en-26-oyl-CoA <=> 3-Oxochol-4-en-24-oyl-CoA. 3,24-Dioxocholest-4-en-26-oyl-CoA + CoA <=> 3-Oxochol-4-en-24-oyl-CoA + Propanoyl-CoA (R13467, EC 2.3.1.16). Catalysed by acetyl-CoA acyltransferase: ACDW_07570, ACDW_07890, ACDW_20170.
  3,22-Dioxochol-4-en-24-oyl-CoA <=> 3-Oxopregnene-20-carboxyl-CoA. 3,22-Dioxochol-4-en-24-oyl-CoA + CoA <=> 3-Oxopregnene-20-carboxyl-CoA + Acetyl-CoA (R13471, EC 2.3.1.16). Catalysed by acetyl-CoA acyltransferase: ACDW_07570, ACDW_07890, ACDW_20170.
  (2E)-3-[(3aS,4S,5R,7aS)-5-Hydroxy-7a-methyl-1-oxooctahydro-1H-inden-4-yl]prop-2-enoyl-CoA <=> 3-[(3aS,4S,5R,7aS)-5-Hydroxy-7a-methyl-1-oxooctahydro-1H-inden-4-yl]-3-hydroxypropanoyl-CoA. (2E)-3-[(3aS,4S,5R,7aS)-5-Hydroxy-7a-methyl-1-oxooctahydro-1H-inden-4-yl]prop-2-enoyl-CoA + H2O <=> 3-[(3aS,4S,5R,7aS)-5-Hydroxy-7a-methyl-1-oxooctahydro-1H-inden-4-yl]-3-hydroxypropanoyl-CoA (R13477, EC 4.2.1.-). Catalysed by enoyl-CoA hydratase: ACDW_11520.
  3-[(3aS,4S,5R,7aS)-5-Hydroxy-7a-methyl-1-oxooctahydro-1H-inden-4-yl]-3-oxopropanoyl-CoA <=> (3aS,4S,5R,7aS)-5-Hydroxy-7a-methyl-1-oxooctahydro-1H-indene-4-carboxyl-CoA + Acetyl-CoA. 3-[(3aS,4S,5R,7aS)-5-Hydroxy-7a-methyl-1-oxooctahydro-1H-inden-4-yl]-3-oxopropanoyl-CoA + CoA <=> (3aS,4S,5R,7aS)-5-Hydroxy-7a-methyl-1-oxooctahydro-1H-indene-4-carboxyl-CoA + Acetyl-CoA (R13479, EC 2.3.1.16). Catalysed by acetyl-CoA acyltransferase: ACDW_07570, ACDW_07890, ACDW_20170.
  9-Carboxy-6-methyl-3,7-dioxononanoyl-CoA <=> 7-Carboxy-4-methyl-5-oxoheptanoyl-CoA. 9-Carboxy-6-methyl-3,7-dioxononanoyl-CoA + CoA <=> 7-Carboxy-4-methyl-5-oxoheptanoyl-CoA + Acetyl-CoA (R13483, EC 2.3.1.16). Catalysed by acetyl-CoA acyltransferase: ACDW_07570, ACDW_07890, ACDW_20170.

[Other genes on the map]
  ACDW_36100: RbsD or FucU transport [K02431; EC 5.1.3.29]
  fdx (ACDW_21840): (GenBank) ISC system 2Fe-2S type ferredoxin [K04755]

Name of this pathway: Microbial metabolism in diverse environments - Acidovorax sp. DW039
KEGG pathway aciq01120

[Modules complete in this genome]
  Pentose phosphate pathway, non-oxidative phase, fructose-6P => ribose-5P (M00007)
  Entner-Doudoroff pathway, glucose-6P => glyceraldehyde-3P + pyruvate (M00008)
  Assimilatory sulfate reduction, sulfate => H2S (M00176)
  Denitrification, nitrate => nitrogen (M00529)
  Assimilatory nitrate reduction, nitrate => ammonia (M00531)
  Benzoate degradation, benzoate => catechol / methylbenzoate => methylcatechol (M00551)
  Catechol ortho-cleavage, catechol => 3-oxoadipate (M00568)
  CAM (Crassulacean acid metabolism), dark (M00168)
  Salicylate degradation, salicylate => gentisate (M00638)
  Methylcitrate cycle (M00982)
